A KEGG organism pathway
Organism: Agrilutibacter solisilvae (Prokaryotes > Bacteria > other Gammaproteobacteria > Agrilutibacter)
The steps and any description are KEGG's general ones. This genome's genes are matched to them by orthology.
Only part of this genome's gene assignments is listed here.

[Reaction sequence 1 (genes listed for only part of it)]
1) ADP => dADP. Reaction R02017.
2) dADP <=> dATP. ATP + dADP <=> ADP + dATP (R01137, EC 2.7.4.6). Catalysed by nucleoside-diphosphate kinase: ndk (I8J32_013435).
3) New starting compound: GDP => dGDP. Reaction R02019.
4) dGDP <=> dGTP. ATP + dGDP <=> ADP + dGTP (R01857, EC 2.7.4.6). Catalysed by nucleoside-diphosphate kinase: ndk.
5) New starting compound: CDP => dCDP. Reaction R02024.
6) dCDP <=> dCTP. ATP + dCDP <=> ADP + dCTP (R02326, EC 2.7.4.6). Catalysed by nucleoside-diphosphate kinase: ndk.
7) New starting compound: UDP <=> dUDP. Reaction R02018.
8) dUDP <=> dUTP. ATP + dUDP <=> ADP + dUTP (R02331, EC 2.7.4.6). Catalysed by nucleoside-diphosphate kinase: ndk.

[Reaction sequence 2 (genes listed for only part of it)]
1) UDP <=> dUDP. Reaction R02018.
2) dUDP <=> dUTP. Reaction R02331 (ndk), as in step 8 of reaction sequence 1.
3) dUTP => dUMP. dUTP + H2O <=> dUMP + Diphosphate (R02100, EC 3.6.1.23). Catalysed by dUTP diphosphatase: dut (I8J32_003695).
4) dUMP => dTMP. Reaction R02101 or R06613.
5) dTMP => dTDP. ATP + dTMP <=> ADP + dTDP (R02094, EC 2.7.4.9). Catalysed by dTMP kinase: I8J32_016450.
6) dTDP <=> dTTP. ATP + dTDP <=> ADP + dTTP (R02093, EC 2.7.4.6). Catalysed by nucleoside-diphosphate kinase: ndk.

[Reaction sequence 3 (genes listed for only part of it)]
1) AMP => IMP. Reaction R00181.
2) IMP => Inosine. IMP + H2O <=> Inosine + Orthophosphate (R01126, EC 3.1.3.5). Catalysed by 5'/3'-nucleotidase: surE (I8J32_009480).
3) From the substrate of step 1: AMP => Adenosine. AMP + H2O <=> Adenosine + Orthophosphate (R00183, EC 3.1.3.5). Catalysed by 5'/3'-nucleotidase: surE.
4) Adenosine => Inosine. Adenosine + H2O <=> Inosine + Ammonia (R01560, EC 3.5.4.4). Catalysed by purine-nucleoside/S-methyl-5'-thioadenosine phosphorylase / adenosine deaminase: pgeF (I8J32_000820).
5) Inosine <=> Hypoxanthine. Inosine + Orthophosphate <=> Hypoxanthine + alpha-D-Ribose 1-phosphate (R01863, EC 2.4.2.1). Catalysed by purine-nucleoside/S-methyl-5'-thioadenosine phosphorylase / adenosine deaminase: pgeF.
6) Hypoxanthine => Xanthine. Reaction R01768 or R01769.
7) Xanthine => Urate. Reaction R02103 or R02107.

[Reaction sequence 4 (genes listed for only part of it)]
1) IMP => Xanthosine 5'-phosphate. IMP + NAD+ + H2O <=> Xanthosine 5'-phosphate + NADH + H+ (R01130, EC 1.1.1.205). Catalysed by IMP dehydrogenase: guaB (I8J32_013360).
2) Xanthosine 5'-phosphate => GMP. Reaction R01230 or R01231.
3) GMP <=> GDP. ATP + GMP <=> ADP + GDP (R00332, EC 2.7.4.8). Catalysed by guanylate kinase: gmk (I8J32_001570).
4) GDP <=> GTP. ATP + GDP <=> ADP + GTP (R00330, EC 2.7.4.6). Catalysed by nucleoside-diphosphate kinase: ndk.

[Reaction sequence 5 (genes listed for only part of it)]
1) GMP => Guanosine. GMP + H2O <=> Guanosine + Orthophosphate (R01227, EC 3.1.3.5). Catalysed by 5'/3'-nucleotidase: surE.
2) Guanosine <=> Guanine. Guanosine + Orthophosphate <=> Guanine + alpha-D-Ribose 1-phosphate (R02147, EC 2.4.2.1). Catalysed by purine-nucleoside/S-methyl-5'-thioadenosine phosphorylase / adenosine deaminase: pgeF.
3) Guanine => Xanthine. Reaction R01676.
4) Xanthine => Urate. Reaction R02103 or R02107.

[Further reactions]
* ADP <=> ATP. ATP + NDP <=> ADP + Nucleoside triphosphate (R00331, EC 2.7.4.6). Catalysed by nucleoside-diphosphate kinase: ndk.
* UDP <=> UTP. ATP + UDP <=> ADP + UTP (R00156, EC 2.7.4.6). Catalysed by nucleoside-diphosphate kinase: ndk.
* CTP <=> CDP. ATP + CDP <=> ADP + CTP (R00570, EC 2.7.4.6). Catalysed by nucleoside-diphosphate kinase: ndk.
* AMP => Adenine. AMP + H2O <=> Adenine + D-Ribose 5-phosphate (R00182, EC 3.2.2.4). Catalysed by AMP nucleosidase: I8J32_003290.
* Adenine <=> AMP. AMP + Diphosphate <=> Adenine + 5-Phospho-alpha-D-ribose 1-diphosphate (R00190, EC 2.4.2.7). Catalysed by adenine phosphoribosyltransferase: I8J32_008090.
* dGMP => Deoxyguanosine. dGMP + H2O <=> Deoxyguanosine + Orthophosphate (R01968, EC 3.1.3.5). Catalysed by 5'/3'-nucleotidase: surE.
* dGMP <=> dGDP. ATP + dGMP <=> ADP + dGDP (R02090, EC 2.7.4.8). Catalysed by guanylate kinase: gmk.
* Uracil => UMP. UMP + Diphosphate <=> Uracil + 5-Phospho-alpha-D-ribose 1-diphosphate (R00966, EC 2.4.2.9). Catalysed by uracil phosphoribosyltransferase: upp (I8J32_010260).
* UMP => Uridine. UMP + H2O <=> Uridine + Orthophosphate (R00963, EC 3.1.3.5). Catalysed by 5'/3'-nucleotidase: surE.
* CMP => Cytidine. CMP + H2O <=> Cytidine + Orthophosphate (R00511, EC 3.1.3.5). Catalysed by 5'/3'-nucleotidase: surE.
* dUMP => dUDP. ATP + dUMP <=> ADP + dUDP (R02098, EC 2.7.4.9). Catalysed by dTMP kinase: I8J32_016450.
* dUMP => Deoxyuridine. dUMP + H2O <=> Deoxyuridine + Orthophosphate (R02102, EC 3.1.3.5). Catalysed by 5'/3'-nucleotidase: surE.
* dCMP => Deoxycytidine. dCMP + H2O <=> Deoxycytidine + Orthophosphate (R01664, EC 3.1.3.5). Catalysed by 5'/3'-nucleotidase: surE.
* dTMP => Thymidine. dTMP + H2O <=> Thymidine + Orthophosphate (R01569, EC 3.1.3.5). Catalysed by 5'/3'-nucleotidase: surE.
* dTTP => dTMP. dTTP + H2O <=> dTMP + Diphosphate (R11323, EC 3.6.1.9, 3.6.1.-). Catalysed by nucleoside triphosphate diphosphatase: mazG (I8J32_000485); nucleoside triphosphate pyrophosphatase: maf (I8J32_010490).
* Adenosine <=> Adenine. Adenosine + Orthophosphate <=> Adenine + alpha-D-Ribose 1-phosphate (R01561, EC 2.4.2.1). Catalysed by purine-nucleoside/S-methyl-5'-thioadenosine phosphorylase / adenosine deaminase: pgeF.
* Xanthosine 5'-phosphate => Xanthosine. Xanthosine 5'-phosphate + H2O <=> Xanthosine + Orthophosphate (R02719, EC 3.1.3.5). Catalysed by 5'/3'-nucleotidase: surE.
* ATP => AMP. ATP + H2O <=> AMP + Diphosphate (R00087, EC 3.6.1.9). Catalysed by nucleoside triphosphate diphosphatase: mazG.
* GTP => GMP. GTP + H2O <=> GMP + Diphosphate (R00426, EC 3.6.1.9). Catalysed by nucleoside triphosphate diphosphatase: mazG.
* UTP => UMP. UTP + H2O <=> UMP + Diphosphate (R00662, EC 3.6.1.9, 3.6.1.-). Catalysed by nucleoside triphosphate diphosphatase: mazG; nucleoside triphosphate pyrophosphatase: maf.
* CTP => CMP. CTP + H2O <=> CMP + Diphosphate (R00515, EC 3.6.1.9, 3.6.1.-). Catalysed by nucleoside triphosphate diphosphatase: mazG; nucleoside triphosphate pyrophosphatase: maf.
* XTP => Xanthosine 5'-phosphate. XTP + H2O <=> Xanthosine 5'-phosphate + Diphosphate (R02720, EC 3.6.1.66). Catalysed by XTP/dITP diphosphohydrolase: rdgB (I8J32_001590).
* dIDP <=> dITP. ATP + dIDP <=> ADP + dITP (R03530, EC 2.7.4.6). Catalysed by nucleoside-diphosphate kinase: ndk.
* dITP => 2'-Deoxyinosine 5'-phosphate. dITP + H2O <=> 2'-Deoxyinosine 5'-phosphate + Diphosphate (R03531, EC 3.6.1.66). Catalysed by XTP/dITP diphosphohydrolase: rdgB.
* 2'-Deoxyinosine 5'-phosphate => Deoxyinosine. 2'-Deoxyinosine 5'-phosphate + H2O <=> Deoxyinosine + Orthophosphate (R12958, EC 3.1.3.5). Catalysed by 5'/3'-nucleotidase: surE.
* IDP <=> ITP. ATP + IDP <=> ADP + ITP (R00722, EC 2.7.4.6). Catalysed by nucleoside-diphosphate kinase: ndk.
* dAMP => Deoxyadenosine. dAMP + H2O <=> Deoxyadenosine + Orthophosphate (R02088, EC 3.1.3.5). Catalysed by 5'/3'-nucleotidase: surE.

Name of this pathway: Nucleotide metabolism - Agrilutibacter solisilvae
KEGG pathway lsf01232
Class: Pathway map
